Purine and Pyrimidine Biosynthesis in Bilophila wadsworthia ATCC 49260
Subsystem of EMBL GEMs Bilophila wadsworthia ATCC 49260, a genome-scale metabolic model of Bilophila wadsworthia ATCC 49260. It holds 22 reactions and 25 genes.
The model file names no subsystems; reactions are grouped by the subsystem or pathway that their identifiers have in BiGG, VMH, KEGG or MetaCyc, so a group may be only a fragment of its pathway.

- L-Aspartate + GTP + IMP -> N6-(1,2-Dicarboxyethyl)-AMP + GDP + 2 H+ + Phosphate in the cytosol. Adenylosuccinate synthase (EC 6.3.4.4), encoded by WP_005025501.1.
- N6-(1,2-Dicarboxyethyl)-AMP <-> AMP + Fumarate in the cytosol. Adenylsuccinate lyase (EC 4.3.2.2), encoded by WP_005025170.1.
- (S)-2-[5-Amino-1-(5-phospho-D-ribosyl)imidazole-4-carboxamido]succinate <-> 5-Amino-1-(5-Phospho-D-ribosyl)imidazole-4-carboxamide + Fumarate in the cytosol. Adenylosuccinate lyase (EC 4.3.2.2), encoded by WP_005025170.1.
- 10-Formyltetrahydrofolate + 5-Amino-1-(5-Phospho-D-ribosyl)imidazole-4-carboxamide <-> 5-Formamido-1-(5-phospho-D-ribosyl)imidazole-4-carboxamide + 5,6,7,8-Tetrahydrofolate in the cytosol. Phosphoribosylaminoimidazolecarboxamide formyltransferase (EC 2.1.2.3), encoded by WP_005025214.1 or WP_005025497.1.
- H2O + IMP <-> 5-Formamido-1-(5-phospho-D-ribosyl)imidazole-4-carboxamide in the cytosol. IMP cyclohydrolase (EC 3.5.4.10), encoded by WP_005025214.1 or WP_005025497.1.
- 10-Formyltetrahydrofolate + N1-(5-Phospho-D-ribosyl)glycinamide <-> N2-Formyl-N1-(5-phospho-D-ribosyl)glycinamide + H+ + 5,6,7,8-Tetrahydrofolate in the cytosol. Phosphoribosylglycinamide formyltransferase (EC 2.1.2.2), encoded by WP_029436148.1 or WP_029436232.1.
- ATP + N2-Formyl-N1-(5-phospho-D-ribosyl)glycinamide + L-Glutamine + H2O -> ADP + 2-(Formamido)-N1-(5-phospho-D-ribosyl)acetamidine + L-Glutamate + H+ + Phosphate in the cytosol. Phosphoribosylformylglycinamidine synthase (EC 6.3.5.3), encoded by WP_005026795.1 and WP_029436619.1.
- ATP + 2-(Formamido)-N1-(5-phospho-D-ribosyl)acetamidine -> ADP + 5-amino-1-(5-phospho-D-ribosyl)imidazole + 2 H+ + Phosphate in the cytosol. Phosphoribosylaminoimidazole synthase (EC 6.3.3.1), encoded by WP_005027022.1.
- 5-amino-1-(5-phospho-D-ribosyl)imidazole + ATP + Bicarbonate -> 5-phosphoribosyl-5-carboxyaminoimidazole + ADP + H+ + Phosphate in the cytosol. Phosphoribosylaminoimidazole carboxylase (EC 6.3.4.18), encoded by WP_029434583.1.
- 5-amino-1-(5-phospho-D-ribosyl)imidazole-4-carboxylate <-> 5-phosphoribosyl-5-carboxyaminoimidazole in the cytosol. Phosphoribosylaminoimidazole carboxylase (mutase rxn) (EC 5.4.99.18), encoded by WP_005028099.1 or WP_029434583.1.
- L-Aspartate + Carbamoyl phosphate -> N-Carbamoyl-L-aspartate + H+ + Phosphate in the cytosol. Aspartate carbamoyltransferase (EC 2.1.3.2), encoded by WP_029434378.1 or WP_029436485.1.
- (S)-Dihydroorotate + H2O <-> N-Carbamoyl-L-aspartate + H+ in the cytosol. Dihydroorotase (EC 3.5.2.3), encoded by WP_029436486.1.
- ATP + L-Glutamine + H2O + UTP -> ADP + CTP + L-Glutamate + 2 H+ + Phosphate in the cytosol. CTP synthase (glutamine) (EC 6.3.4.2), encoded by WP_029435641.1.
- (S)-Dihydroorotate + Menaquinone 8 -> Menaquinol 8 + Orotate in the cytosol. Dihydroorotic acid (menaquinone-8), encoded by WP_005028147.1 and WCP94_RS06650.
- Orotidine 5'-phosphate + Diphosphate <-> Orotate + 5-Phospho-alpha-D-ribose 1-diphosphate in the cytosol. Orotate phosphoribosyltransferase (EC 2.4.2.10), encoded by pyrE.
- L-Glutamine + H2O + 5-Phospho-alpha-D-ribose 1-diphosphate -> L-Glutamate + Diphosphate + 5-Phospho-beta-D-ribosylamine in the cytosol. Glutamine phosphoribosyldiphosphate amidotransferase (EC 2.4.2.14), encoded by purF.
- ATP + Glycine + 5-Phospho-beta-D-ribosylamine <-> ADP + N1-(5-Phospho-D-ribosyl)glycinamide + H+ + Phosphate in the cytosol. Phosphoribosylglycinamide synthase (EC 6.3.4.13), encoded by WP_005028100.1.
- H2O + IMP + Nicotinamide adenine dinucleotide -> H+ + Nicotinamide adenine dinucleotide - reduced + Xanthosine 5'-phosphate in the cytosol. IMP dehydrogenase (EC 1.1.1.205), encoded by WP_005030395.1.
- ATP + Ammonium + Xanthosine 5'-phosphate -> AMP + GMP + 2 H+ + Diphosphate in the cytosol. GMP synthase (EC 6.3.5.2), encoded by WP_029435219.1 or WP_029435828.1.
- ATP + L-Glutamine + H2O + Xanthosine 5'-phosphate -> AMP + L-Glutamate + GMP + 2 H+ + Diphosphate in the cytosol. GMP synthase (EC 6.3.5.2), encoded by WP_029435219.1 or WP_029435828.1.
- H+ + Orotidine 5'-phosphate -> CO2 + UMP in the cytosol. Orotidine-5'-phosphate decarboxylase (EC 4.1.1.23), encoded by WP_029436602.1.
- 5-amino-1-(5-phospho-D-ribosyl)imidazole-4-carboxylate + L-Aspartate + ATP -> (S)-2-[5-Amino-1-(5-phospho-D-ribosyl)imidazole-4-carboxamido]succinate + ADP + H+ + Phosphate in the cytosol. Phosphoribosylaminoimidazolesuccinocarboxamide synthase (EC 6.3.2.6), encoded by WP_029435536.1.

Genes: WP_005025170.1, WP_005025501.1, WP_005025214.1, WP_005025497.1, WP_029434583.1, WP_005028099.1, WP_029434378.1, WP_029436485.1, WP_029435641.1, WP_005028147.1, WCP94_RS06650, WP_029436486.1, WP_029436148.1, WP_029436232.1, purF, WP_029435219.1, WP_029435828.1, WP_005030395.1, WP_029436602.1, pyrE, WP_005028100.1, WP_005027022.1, WP_029435536.1, WP_005026795.1, WP_029436619.1